Reactions with no subsystem in an organism or community that the file does not name (part 2 of 2)
Subsystem of filtered-Reactions.tbl (DriesClose/Validation-PaRMMoSaHN), a genome-scale metabolic model of an organism or community that the file does not name. It holds 389 reactions and 116 genes.

183. NO3t3
   Nitrate [cytosol] + H+ [extracellular space] → H+ [cytosol] + Nitrate [extracellular space]
   Genes: OCPOBL_12805

184. nitrate-transporting ATPase, EC 3.6.3.26, 7.3.2.e
   H2O [cytosol] + ATP [cytosol] + Nitrate [extracellular space] → H+ [cytosol] + ADP [cytosol] + Phosphate [cytosol] + Nitrate [cytosol]
   Genes: OCPOBL_06980

185. transport of p-hydroxybenzoate [extraorganism-cytosol](secondary symport)
   H+ [extracellular space] + 4-Hydroxybenzoate [periplasm] ⇌ H+ [cytosol] + 4-Hydroxybenzoate [cytosol]
   Genes: OCPOBL_28115

186. 4-Hydroxybenzoate transport via proton symport
   H+ [extracellular space] + 4-Hydroxybenzoate [extracellular space] ⇌ H+ [cytosol] + 4-Hydroxybenzoate [cytosol]
   Genes: OCPOBL_28115

187. transport of benzoate [periplasm-cytosol](secondary symport) irreversible
   H+ [extracellular space] + Benzoate [extracellular space] ⇌ H+ [cytosol] + Benzoate [cytosol]
   Genes: OCPOBL_26925 or OCPOBL_28115

188. transport of l-tyrosine [extraorganism-cytosol](secondary symport)
   H+ [extracellular space] + L-Tyrosine [periplasm] ⇌ H+ [cytosol] + L-Tyrosine [cytosol]
   Genes: OCPOBL_17500 or OCPOBL_17840

189. TYRt6, EC 2.A.3.1.-
   H+ [extracellular space] + L-Tyrosine [extracellular space] ⇌ H+ [cytosol] + L-Tyrosine [cytosol]
   Genes: OCPOBL_17500 or OCPOBL_17840

190. L-tyrosine transport in via proton antiport (vacuolar)
   L-Tyrosine [cytosol] + H+ [extracellular space] → H+ [cytosol] + L-Tyrosine [extracellular space]
   Genes: OCPOBL_17500 or OCPOBL_17840

191. transport of fe+2 [extraorganism-cytosol](secondary symport)
   H+ [extracellular space] + Fe2+ [periplasm] → H+ [cytosol] + Fe2+ [cytosol]
   Genes: OCPOBL_16360

192. Transport of Fe2+
   H+ [extracellular space] + Fe2+ [extracellular space] ⇌ H+ [cytosol] + Fe2+ [cytosol]
   Genes: OCPOBL_16360

193. iron (Fe+2) transport out via proton antiport (periplasm)
   H+ [extracellular space] + Fe2+ [cytosol] → H+ [cytosol] + Fe2+ [extracellular space]
   Genes: OCPOBL_16360

194. iron (II) transport via ABC system
   H2O [cytosol] + ATP [cytosol] + Fe2+ [extracellular space] → H+ [cytosol] + ADP [cytosol] + Phosphate [cytosol] + Fe2+ [cytosol]
   Genes: OCPOBL_00865 or OCPOBL_04045 or OCPOBL_04110 or OCPOBL_06210 or OCPOBL_15060 or OCPOBL_16585 or OCPOBL_17075 or OCPOBL_23135 or OCPOBL_23140 or OCPOBL_28355 or OCPOBL_28365 or OCPOBL_28795

195. sirohydrochlorin ferrochelatase
   Fe2+ + Sirohydrochlorin ⇌ 2 H+ + Siroheme  (cytosol)

196. Itaconate transport via proton symport
   2 H+ [extracellular space] + Itaconate [extracellular space] ⇌ 2 H+ [cytosol] + Itaconate [cytosol]
   Genes: OCPOBL_03245 or OCPOBL_26925

197. Cellobiose transport via proton symport
   H+ [extracellular space] + CELB [extracellular space] ⇌ H+ [cytosol] + CELB [cytosol]
   Genes: OCPOBL_27175

198. NADH-Ubiquinone Oxidoreductase (Na+ translocating)
   H+ [cytosol] + NADH [cytosol] + 2 Na+ [cytosol] + Ubiquinone-8 [cytosol] → NAD [cytosol] + 2 Na+ [extracellular space] + Ubiquinol-8 [cytosol]
   Genes: OCPOBL_00570 or OCPOBL_03220 or OCPOBL_03235 or OCPOBL_04400 or OCPOBL_06085 or OCPOBL_06465 or OCPOBL_06660 or OCPOBL_10885 or OCPOBL_11080 or OCPOBL_11165 or OCPOBL_12630 or OCPOBL_13935 or OCPOBL_14590 or OCPOBL_17840 or OCPOBL_19810 or OCPOBL_21555 or OCPOBL_24315 or OCPOBL_25180 or OCPOBL_26890 or OCPOBL_26925 or OCPOBL_28285

199. 4-Aminobutyrate transport via ABC system
   H2O [cytosol] + ATP [cytosol] + GABA [extracellular space] → H+ [cytosol] + ADP [cytosol] + Phosphate [cytosol] + GABA [cytosol]
   Genes: OCPOBL_04110

200. D-mannose transport via ABC system
   H2O [cytosol] + ATP [cytosol] + D-Mannose [extracellular space] → H+ [cytosol] + ADP [cytosol] + Phosphate [cytosol] + D-Mannose [cytosol]
   Genes: OCPOBL_00525 or OCPOBL_10250 or OCPOBL_16585 or OCPOBL_28175

201. D-mannitol transport via ABC system
   H2O [cytosol] + ATP [cytosol] + D-Mannitol [extracellular space] → H+ [cytosol] + ADP [cytosol] + Phosphate [cytosol] + D-Mannitol [cytosol]
   Genes: OCPOBL_16585

202. Deoxycholate transporter
   H+ [cytosol] + Deoxycholate [cytosol] ⇌ H+ [extracellular space] + Deoxycholate [extracellular space]
   Genes: OCPOBL_04400 or OCPOBL_11165

203. folate ABC transporter
   H2O [cytosol] + ATP [cytosol] + Folate [extracellular space] → H+ [cytosol] + ADP [cytosol] + Phosphate [cytosol] + Folate [cytosol]
   Genes: OCPOBL_12175

204. putative sulfoquinovose transporter
   H+ [extracellular space] + 6-deoxy-6-sulfo-D-glucopyranose [extracellular space] ⇌ H+ [cytosol] + 6-deoxy-6-sulfo-D-glucopyranose [cytosol]
   Genes: OCPOBL_11220

205. DHPS transporter
   H+ [extracellular space] + (S)-2,3-Dihydroxypropane-1-sulfonate-e0 [extracellular space] ⇌ H+ [cytosol] + (S)-2,3-Dihydroxypropane-1-sulfonate-c0 [cytosol]
   Genes: OCPOBL_27175

206. H2Ot5
   H2O [extracellular space] ⇌ H2O [cytosol]

207. CO2 transporter via diffusion
   CO2 [extracellular space] ⇌ CO2 [cytosol]

208. O2 transport via diffusion
   O2 [extracellular space] ⇌ O2 [cytosol]

209. 5-Methylthio-D-ribose transport in/out via proton symport
   H+ [extracellular space] + 5-Methylthio-D-ribose [extracellular space] ⇌ H+ [cytosol] + 5-Methylthio-D-ribose [cytosol]

210. (R)-Propane-1,2-diol transport via diffusion (extracellular to periplasm)
   (R)-1,2-Propanediol [cytosol] ⇌ (R)-1,2-Propanediol [extracellular space]

211. (S)-Propane-1,2-diol transport via diffusion (extracellular to periplasm)
   1,2-Propanediol [cytosol] ⇌ 1,2-Propanediol [extracellular space]

212. acetaldehyde transport via diffusion (extracellular to periplasm)
   Acetaldehyde [cytosol] ⇌ Acetaldehyde [extracellular space]

213. Cyanide transport via diffusion (extracellular to periplasm)
   HCN [cytosol] ⇌ HCN [extracellular space]

214. Dimethyl sulfoxide transport via diffusion (extracellular to periplasm)
   DMSO [cytosol] ⇌ DMSO [extracellular space]

215. Dimethyl sulfide transport via diffusion (extracellular to periplasm)
   Methyl sulfide [cytosol] ⇌ Methyl sulfide [extracellular space]

216. formaldehyde transport via diffusion (extracellular to periplasm)
   Formaldehyde [cytosol] ⇌ Formaldehyde [extracellular space]

217. Glyceraldehyde transport via diffusion (extracellular to periplasm)
   D-Glyceraldehyde [cytosol] ⇌ D-Glyceraldehyde [extracellular space]

218. hydrogen peroxide transport via diffusion (external)
   H2O2 [cytosol] ⇌ H2O2 [extracellular space]

219. h2s transport (periplasm)
   H+ [cytosol] + H2S [cytosol] ⇌ H+ [extracellular space] + H2S [extracellular space]

220. hydrogen transport via diffusion (extracellular to periplasm)
   H2 [cytosol] ⇌ H2 [extracellular space]

221. Indole transport via diffusion (extracellular to periplasm)
   indol [cytosol] ⇌ indol [extracellular space]

222. nitrious oxide transport via diffusion (extracellular to periplasm)
   Nitrous oxide [cytosol] ⇌ Nitrous oxide [extracellular space]

223. nitric oxide transport via diffusion (extracellular to periplasm)
   NO [cytosol] ⇌ NO [extracellular space]

224. propanal transport via diffusion (extracellular to periplasm)
   Propanal [cytosol] ⇌ Propanal [extracellular space]

225. Trimethylamine N-oxide transport via diffusion (extracellular to periplasm)
   (CH3)3NO [cytosol] ⇌ (CH3)3NO [extracellular space]

226. Methanethiol Transport
   MTTL [extracellular space] ⇌ MTTL [cytosol]

227. Methane Transport
   Methane [extracellular space] ⇌ Methane [cytosol]

228. CO transporter via diffusion
   H+ [extracellular space] + CO [cytosol] ⇌ H+ [cytosol] + CO [extracellular space]

229. Methanol diffusion
   Methanol [extracellular space] ⇌ Methanol [cytosol]

230. Nitrogen exchange, diffusion
   N2 [extracellular space] ⇌ N2 [cytosol]

231. Ex16
   hn [extracellular space] ⇌ hn [cytosol]

232. TrnRxn_cpd03662
   n-Butanol [cytosol] ⇌ n-Butanol [extracellular space]

233. Acetone diffusion
   Acetone [cytosol] ⇌ Acetone [extracellular space]

234. rxn90023_c0
   1,3-Propanediol [cytosol] ⇌ 1,3-Propanediol [extracellular space]

235. ATP:NADH 2'-phosphotransferase, EC 2.7.1.86
   ATP + NADH → H+ + ADP + NADPH  (cytosol)

236. carbonate hydro-lyase (carbon-dioxide-forming), EC 4.2.1.1
   H+ + H2CO3 ⇌ CO2 + H2O  (cytosol)

237. UTP:alpha-D-glucose-1-phosphate uridylyltransferase, EC 2.7.7.9
   UTP + Glucose-1-phosphate ⇌ PPi + UDP-glucose  (cytosol)

238. stearoyl-UDP-glucosyltransferase (diglucosyl)
   UDP-glucose + Monoglucosyl-1,2 distearoylglycerol ⇌ UDP + Diglucosyl-1,2 distearoylglycerol  (cytosol)

239. stearoyl-lipoteichoic acid synthesis (n=24), linked, unsubstituted, EC 2.7.8.12
   24 CDPglycerol + Diglucosyl-1,2 distearoylglycerol ⇌ 24 H+ + 24 CMP + Stearoyllipoteichoic acid (n=24), linked, unsubstituted  (cytosol)

240. stearoyl-lipoteichoic acid synthesis (n=24), linked, glucose substituted, EC 2.4.1.52
   24 UDP-glucose + Stearoyllipoteichoic acid (n=24), linked, unsubstituted ⇌ 24 UDP + Stearoyllipoteichoic acid (n=24), linked, glucose substituted  (cytosol)

241. stearoyl-lipoteichoic acid synthesis (n=24), linked, N-acetylglucosamine substituted, EC 2.7.8.-
   24 UDP-N-acetylglucosamine + Stearoyllipoteichoic acid (n=24), linked, unsubstituted ⇌ 24 UDP + Stearoyllipoteichoic acid (n=24), linked, N-acetyl-D-glucosamine  (cytosol)

242. stearoyl-lipoteichoic acid synthesis (n=24), unlinked, D-alanine substituted
   24 ATP + 24 D-Alanine + Stearoyllipoteichoic acid (n=24), linked, unsubstituted → 48 H+ + 24 AMP + 24 PPi + Stearoyllipoteichoic acid (n=24), linked, D-alanine substituted  (cytosol)

243. isoheptadecanoyl-UDP-glucosyltransferase (diglucosyl)
   UDP-glucose + Monoglucosyl-1,2 diisoheptadecanoylglycerol ⇌ UDP + Diglucosyl-1,2 diisoheptadecanoylglycerol  (cytosol)

244. isoheptadecanoyl-lipoteichoic acid synthesis (n=24), linked, unsubstituted, EC 2.7.8.12
   24 CDPglycerol + Diglucosyl-1,2 diisoheptadecanoylglycerol ⇌ 24 H+ + 24 CMP + Isoheptadecanoyllipoteichoic acid (n=24), linked, unsubstituted  (cytosol)

245. isoheptadecanoyl-lipoteichoic acid synthesis (n=24), linked, glucose substituted, EC 2.4.1.52
   24 UDP-glucose + Isoheptadecanoyllipoteichoic acid (n=24), linked, unsubstituted ⇌ 24 UDP + Isoheptadecanoyllipoteichoic acid (n=24), linked, glucose substituted  (cytosol)

246. isoheptadecanoyl-lipoteichoic acid synthesis (n=24), linked, N-acetylglucosamine substituted, EC 2.7.8.-
   24 UDP-N-acetylglucosamine + Isoheptadecanoyllipoteichoic acid (n=24), linked, unsubstituted ⇌ 24 UDP + Isoheptadecanoyllipoteichoic acid (n=24), linked, N-acetyl-D-glucosamine  (cytosol)

247. isoheptadecanoyl-lipoteichoic acid synthesis (n=24), unlinked, D-alanine substituted
   24 ATP + 24 D-Alanine + Isoheptadecanoyllipoteichoic acid (n=24), linked, unsubstituted → 48 H+ + 24 AMP + 24 PPi + Isoheptadecanoyllipoteichoic acid (n=24), linked, D-alanine substituted  (cytosol)

248. anteisoheptadecanoyl-UDP-glucosyltransferase (diglucosyl)
   UDP-glucose + Monoglucosyl-1,2 dianteisoheptadecanoylglycerol ⇌ UDP + Diglucosyl-1,2 dianteisoheptadecanoylglycerol  (cytosol)

249. anteisoheptadecanoyl-lipoteichoic acid synthesis (n=24), linked, unsubstituted, EC 2.7.8.12
   24 CDPglycerol + Diglucosyl-1,2 dianteisoheptadecanoylglycerol ⇌ 24 H+ + 24 CMP + Anteisoheptadecanoyllipoteichoic acid (n=24), linked, unsubstituted  (cytosol)

250. anteisoheptadecanoyl-lipoteichoic acid synthesis (n=24), linked, glucose substituted, EC 2.4.1.52
   24 UDP-glucose + Anteisoheptadecanoyllipoteichoic acid (n=24), linked, unsubstituted ⇌ 24 UDP + Anteisoheptadecanoyllipoteichoic acid (n=24), linked, glucose substituted  (cytosol)

251. anteisoheptadecanoyl-lipoteichoic acid synthesis (n=24), linked, N-acetylglucosamine substituted, EC 2.7.8.-
   24 UDP-N-acetylglucosamine + Anteisoheptadecanoyllipoteichoic acid (n=24), linked, unsubstituted ⇌ 24 UDP + Anteisoheptadecanoyllipoteichoic acid (n=24), linked, N-acetyl-D-glucosamine  (cytosol)

252. anteisoheptadecanoyl-lipoteichoic acid synthesis (n=24), unlinked, D-alanine substituted
   24 ATP + 24 D-Alanine + Anteisoheptadecanoyllipoteichoic acid (n=24), linked, unsubstituted → 48 H+ + 24 AMP + 24 PPi + Anteisoheptadecanoyllipoteichoic acid (n=24), linked, D-alanine substituted  (cytosol)

253. stearoyl-UDP-glucosyltransferase (monoglucosyl)
   UDP-glucose + 1,2-Diacyl-sn-glycerol dioctadecanoyl ⇌ UDP + Monoglucosyl-1,2 distearoylglycerol  (cytosol)

254. isoheptadecanoyl-UDP-glucosyltransferase (monoglucosyl)
   UDP-glucose + 1,2-Diisoheptadecanoyl-sn-glycerol ⇌ UDP + Monoglucosyl-1,2 diisoheptadecanoylglycerol  (cytosol)

255. anteisoheptadecanoyl-UDP-glucosyltransferase (monoglucosyl)
   UDP-glucose + 1,2-Dianteisoheptadecanoyl-sn-glycerol ⇌ UDP + Monoglucosyl-1,2 dianteisoheptadecanoylglycerol  (cytosol)

256. UTP:N-acetyl-alpha-D-glucosamine-1-phosphate uridylyltransferase, EC 2.7.7.23
   UTP + N-Acetyl-D-glucosamine1-phosphate ⇌ PPi + UDP-N-acetylglucosamine  (cytosol)

257. UDP-N-acetyl-D-glucosamine 2-epimerase, EC 5.1.3.14
   UDP-N-acetylglucosamine ⇌ UDP-N-acetyl-D-mannosamine  (cytosol)

258. GTP 7,8-8,9-dihydrolase, EC 3.5.4.16
   H2O + GTP → 2 H+ + Formate + 7,8-Dihydroneopterin 3'-triphosphate  (cytosol)

259. 2-Amino-4-hydroxy-6-(erythro-1,2,3-trihydroxypropyl) dihydropteridine triphosphate phosphohydrolase (alkaline optimum), EC 3.1.3.1
   3 H2O + 7,8-Dihydroneopterin 3'-triphosphate → 2 H+ + 3 Phosphate + Dihydroneopterin  (cytosol)

260. GTP 7,8-8,9-dihydrolase (diphosphate-forming), EC 3.5.4.25
   3 H2O + GTP → 3 H+ + Formate + PPi + 2,5-Diamino-6-(5'-phosphoribosylamino)-4-pyrimidineone  (cytosol)

261. 2,5-diamino-6-(5-phospho-D-ribitylamino)pyrimidin-4(3H)-one:NAD+ 1'-oxidoreductase, EC 1.1.1.302
   H+ + NADH + 2,5-Diamino-6-(5'-phosphoribosylamino)-4-pyrimidineone ⇌ NAD + 2,5-diamino-6-ribitylamino-4(3H)-pyrimidinone 5'-phosphate  (cytosol)

262. 2,5-diamino-6-ribitylamino-4(3H)-pyrimidinone 5'-phosphate deaminase, EC 3.5.4.-
   H+ + H2O + 2,5-diamino-6-ribitylamino-4(3H)-pyrimidinone 5'-phosphate → NH3 + 5-Amino-6--5-phosphoribitylaminouracil  (cytosol)

263. pyrimidine phosphatase, EC 3.1.3.-, 3.1.3.104
   H2O + 5-Amino-6--5-phosphoribitylaminouracil → Phosphate + 4--1-D-Ribitylamino-5-aminouracil  (cytosol)

264. ATP:CMP phosphotransferase, EC 2.7.4.14, 2.7.4.25
   H+ + ATP + CMP → ADP + CDP  (cytosol)

265. CTP:sn-glycerol-3-phosphate cytidylyltransferase, EC 2.7.7.39
   CTP + Glycerol-3-phosphate ⇌ PPi + CDPglycerol  (cytosol)

266. IMP:NAD+ oxidoreductase, EC 1.1.1.205
   H2O + NAD + IMP ⇌ H+ + NADH + XMP  (cytosol)

267. 5,10-Methenyltetrahydrofolate 5-hydrolase(decyclizing), EC 3.5.4.9
   H2O + 5-10-Methenyltetrahydrofolate ⇌ H+ + 10-Formyltetrahydrofolate  (cytosol)

268. Dimethylallyl-diphosphate:isopentenyl-diphosphate, EC 2.5.1.1
   Isopentenyldiphosphate + DMAPP ⇌ H+ + PPi + Geranyldiphosphate  (cytosol)

269. Geranyl-diphosphate:isopentenyl-diphosphate geranyltrans-transferase, EC 2.5.1.10
   Isopentenyldiphosphate + Geranyldiphosphate → H+ + PPi + Farnesyldiphosphate  (cytosol)

270. Undecaprenyl diphosphate synthase, EC 2.5.1.31
   8 Isopentenyldiphosphate + Farnesyldiphosphate → 8 H+ + 8 PPi + Bactoprenyl diphosphate  (cytosol)

271. ATP:(d)GMP phosphotransferase, EC 2.7.4.13, 2.7.4.12
   H+ + ATP + dGMP ⇌ ADP + dGDP  (cytosol)

272. ATP:deoxyuridine 5'-phosphotransferase, EC 2.7.1.21
   ATP + Deoxyuridine → H+ + ADP + dUMP  (cytosol)

273. 5,10-methylenetetrahydrofolate,NADPH:dUMP C-methyltransferase, EC 2.1.1.148
   5-10-Methylenetetrahydrofolate + FADH2 + dUMP → H+ + Tetrahydrofolate + FAD + dTMP  (cytosol)

274. ATP:dTMP phosphotransferase, EC 2.7.4.13, 2.7.4.12
   H+ + ATP + dTMP ⇌ ADP + dTDP  (cytosol)

275. 2-Dehydro-3-deoxy-L-arabinonate hydro-lyase, EC 4.2.1.141, 4.2.1.43
   2-Dehydro-3-deoxy-L-pentonate → H2O + 2,5-Dioxopentanoate  (cytosol)

276. ATP:shikimate 3-phosphotransferase, EC 2.7.1.71
   ATP + Shikimate → H+ + ADP + 3-phosphoshikimate  (cytosol)

277. Pantothenate amidohydrolase, EC 3.5.1.22
   H2O + PAN ⇌ beta-Alanine + Pantoate  (cytosol)

278. ATP:nicotinamide-nucleotide adenylyltransferase, EC 2.7.7.1, 2.7.7.18
   ATP + Nicotinate ribonucleotide ⇌ PPi + Deamido-NAD  (cytosol)

279. 2-amino-4-hydroxy-6-hydroxymethyl-7,8-dihydropteridine:4-aminobenzoate 2-amino-4-hydroxydihydropteridine-6-methenyltransferase, EC 2.5.1.15
   6-hydroxymethyl dihydropterin + ABEE → H2O + Dihydropteroate  (cytosol)

280. (S)-3-Hydroxydodecanoyl-CoA hydro-lyase, EC 4.2.1.17, 4.2.1.74
   (S)-3-Hydroxydodecanoyl-CoA ⇌ H2O + (2E)-Dodecenoyl-CoA  (cytosol)

281. alpha-ribazole 5-phosphate phosphatase, EC 3.1.3.73
   H2O + alpha-Ribazole 5'-phosphate → Phosphate + alpha-Ribazole  (cytosol)

282. UDP-N-acetylmuramoyl-L-alanyl-D-glutamyl-meso-2,6-diaminoheptanedioate:D-alanyl-D-alanine ligase(ADP-forming), EC 6.3.2.10, 6.3.2.15
   ATP + Ala-Ala + UDP-N-acetylmuramoyl-L-alanyl-D-gamma-glutamyl-meso-2-6-diaminopimelate → H+ + ADP + Phosphate + UDP-N-acetylmuramoyl-L-alanyl-D-glutamyl-6-carboxy-L-lysyl-D-alanyl- D-alanine  (cytosol)

283. (S)-3-Hydroxyhexadecanoyl-CoA hydro-lyase, EC 4.2.1.17, 4.2.1.74
   (S)-3-Hydroxyhexadecanoyl-CoA ⇌ H2O + (2E)-Hexadecenoyl-CoA  (cytosol)

284. (S)-3-Hydroxytetradecanoyl-CoA hydro-lyase, EC 4.2.1.17, 4.2.1.74
   (S)-3-Hydroxytetradecanoyl-CoA ⇌ H2O + (2E)-Tetradecenoyl-CoA  (cytosol)

285. (S)-Hydroxydecanoyl-CoA hydro-lyase, EC 4.2.1.17, 4.2.1.74
   (S)-Hydroxydecanoyl-CoA ⇌ H2O + (2E)-Decenoyl-CoA  (cytosol)

286. (S)-Hydroxyoctanoyl-CoA hydro-lyase, EC 4.2.1.17, 4.2.1.74
   (S)-Hydroxyoctanoyl-CoA ⇌ H2O + (2E)-Octenoyl-CoA  (cytosol)

287. (S)-Hydroxyhexanoyl-CoA hydro-lyase, EC 4.2.1.-, 4.2.1.17, 4.2.1.74
   (S)-Hydroxyhexanoyl-CoA ⇌ H2O + (2E)-Hexenoyl-CoA  (cytosol)

288. b-ketoacyl synthetase (Iso-C17:0)
   17 H+ + 12 NADPH + 6 Malonyl-CoA + Isovaleryl-CoA → 6 CO2 + 5 H2O + 12 NADP + 7 CoA + fa11  (cytosol)

289. FACOAL170(ISO), EC 6.2.1.3
   ATP + CoA + fa11 → AMP + PPi + fa11coa  (cytosol)

290. isoheptadecanoyl-glycerol-3-phosphate O-acyltransferase, EC 2.3.1.15
   Glycerol-3-phosphate + fa11coa → CoA + 1-isoheptadecanoyl-sn-glycerol 3-phosphate  (cytosol)

291. isoheptadecanoyl-1-acylglycerol-3-phosphate O-acyltransferase, EC 2.3.1.51
   fa11coa + 1-isoheptadecanoyl-sn-glycerol 3-phosphate → H+ + CoA + 1,2-diisoheptadecanoyl-sn-glycerol 3-phosphate  (cytosol)

292. isoheptadecanoyl-phosphatidate cytidylyltransferase, EC 2.7.7.41
   CTP + 1,2-diisoheptadecanoyl-sn-glycerol 3-phosphate ⇌ H+ + PPi + CDP-1,2-diisoheptadecanoylglycerol  (cytosol)

293. isoheptadecanoyl-CDPdiacylglycerol:sn-glycerol-3-phosphate 3-phosphatidyltransferase, EC 2.7.8.5
   Glycerol-3-phosphate + CDP-1,2-diisoheptadecanoylglycerol ⇌ CMP + Diisoheptadecanoylphosphatidylglycerophosphate  (cytosol)

294. isoheptadecanoyl-Phosphatidylglycerophosphate phosphohydrolase, EC 3.1.3.27
   H2O + Diisoheptadecanoylphosphatidylglycerophosphate → H+ + Phosphate + Diisoheptadecanoylphosphatidylglycerol  (cytosol)

295. isoheptadecanoyl-cardiolipin synthase
   2 Diisoheptadecanoylphosphatidylglycerol ⇌ Glycerol + Isoheptadecanoylcardiolipin (B. subtilis)  (cytosol)

296. stearoyl-cardiolipin synthase
   2 Phosphatidylglycerol dioctadecanoyl ⇌ Glycerol + Stearoylcardiolipin (B. subtilis)  (cytosol)

297. anteisoheptadecanoyl-cardiolipin synthase
   2 Dianteisoheptadecanoylphosphatidylglycerol ⇌ Glycerol + Anteisoheptadecanoylcardiolipin (B. subtilis)  (cytosol)

298. isoheptadecanoyl-phosphatidic acid phosphatase, EC 3.1.3.4
   H2O + 1,2-diisoheptadecanoyl-sn-glycerol 3-phosphate → H+ + Phosphate + 1,2-Diisoheptadecanoyl-sn-glycerol  (cytosol)

299. b-ketoacyl synthetase (Anteiso-C17:0)
   17 H+ + 12 NADPH + 6 Malonyl-CoA + 2-Methylbutyryl-CoA → 6 CO2 + 5 H2O + 12 NADP + 7 CoA + fa12  (cytosol)

300. FACOAL170(anteiso), EC 6.2.1.3
   ATP + CoA + fa12 → AMP + PPi + fa12coa  (cytosol)

301. anteisoheptadecanoyl-glycerol-3-phosphate O-acyltransferase, EC 2.3.1.15
   Glycerol-3-phosphate + fa12coa → CoA + 1-anteisoheptadecanoyl-sn-glycerol 3-phosphate  (cytosol)

302. anteisoheptadecanoyl-1-acylglycerol-3-phosphate O-acyltransferase, EC 2.3.1.51
   fa12coa + 1-anteisoheptadecanoyl-sn-glycerol 3-phosphate → H+ + CoA + 1,2-dianteisoheptadecanoyl-sn-glycerol 3-phosphate  (cytosol)

303. anteisoheptadecanoyl-phosphatidate cytidylyltransferase, EC 2.7.7.41
   CTP + 1,2-dianteisoheptadecanoyl-sn-glycerol 3-phosphate ⇌ H+ + PPi + CDP-1,2-dianteisoheptadecanoylglycerol  (cytosol)

304. anteisoheptadecanoyl-CDPdiacylglycerol:sn-glycerol-3-phosphate 3-phosphatidyltransferase, EC 2.7.8.5
   Glycerol-3-phosphate + CDP-1,2-dianteisoheptadecanoylglycerol ⇌ CMP + Dianteisoheptadecanoylphosphatidylglycerophosphate  (cytosol)

305. anteisoheptadecanoyl-Phosphatidylglycerophosphate phosphohydrolase, EC 3.1.3.27
   H2O + Dianteisoheptadecanoylphosphatidylglycerophosphate → H+ + Phosphate + Dianteisoheptadecanoylphosphatidylglycerol  (cytosol)

306. anteisoheptadecanoyl-phosphatidic acid phosphatase, EC 3.1.3.4
   H2O + 1,2-dianteisoheptadecanoyl-sn-glycerol 3-phosphate → H+ + Phosphate + 1,2-Dianteisoheptadecanoyl-sn-glycerol  (cytosol)

307. PHEt6, EC 2.A.3.1.-
   H+ [extracellular space] + L-Phenylalanine [extracellular space] ⇌ H+ [cytosol] + L-Phenylalanine [cytosol]

308. fatty-acyl-CoA synthase (n-C18:0CoA)
   3 H+ + 2 NADPH + Malonyl-CoA + Palmitoyl-CoA → CO2 + H2O + 2 NADP + CoA + strcoa  (cytosol)

309. acyl-CoA:sn-glycerol-3-phosphate 1-O-acyltransferase, EC 2.3.1.15
   Glycerol-3-phosphate + strcoa → CoA + 1-octadecanoyl-sn-glycerol 3-phosphate  (cytosol)

310. stearoyl-1-acylglycerol-3-phosphate O-acyltransferase, EC 2.3.1.51
   H+ + strcoa + 1-octadecanoyl-sn-glycerol 3-phosphate → CoA + 1,2-dioctadecanoyl-sn-glycerol 3-phosphate  (cytosol)

311. CDP-diacylglycerol synthetase (n-C18:0), EC 2.7.7.41
   CTP + 1,2-dioctadecanoyl-sn-glycerol 3-phosphate → H+ + PPi + CDP-1,2-dioctadecanoylglycerol  (cytosol)

312. Phosphatidylglycerol synthase (n-C18:0), EC 2.7.8.5
   Glycerol-3-phosphate + CDP-1,2-dioctadecanoylglycerol → CMP + Phosphatidylglycerophosphate dioctadecanoyl  (cytosol)

313. phosphatidylglycerol phosphate phosphatase (n-C18:0), EC 3.1.3.27
   H2O + Phosphatidylglycerophosphate dioctadecanoyl → H+ + Phosphate + Phosphatidylglycerol dioctadecanoyl  (cytosol)

314. Phosphatidate phosphatase (n-C18:0), EC 3.1.3.4
   H2O + 1,2-dioctadecanoyl-sn-glycerol 3-phosphate → H+ + Phosphate + 1,2-Diacyl-sn-glycerol dioctadecanoyl  (cytosol)

315. D-fructose transport in via proton symport
   H+ [extracellular space] + D-Fructose [extracellular space] ⇌ H+ [cytosol] + D-Fructose [cytosol]

316. Acetaldehyde dehydrogenase
   2 H+ + 2 NADH + Acetyl-CoA → 2 NAD + CoA + Ethanol  (cytosol)

317. ethanol transport via diffusion (extracellular to periplasm)
   Ethanol [cytosol] ⇌ Ethanol [extracellular space]

318. diaminopimelate dehydrogenase
   2 H+ + NH3 + NADPH + tetrahydrodipicolinate ⇌ NADP + meso-2,6-Diaminopimelate  (cytosol)

319. Glutathione transport via proton symport
   H+ [extracellular space] + GSH [extracellular space] ⇌ H+ [cytosol] + GSH [cytosol]

320. sirohydrochlorin dehydrogenase
   NADP + Precorrin 2 ⇌ 2 H+ + NADPH + Sirohydrochlorin  (cytosol)

321. methylene tetrahydrofolate reductase (bifurcating)
   2 NAD + 2 Reducedferredoxin + 5-Methyltetrahydrofolate ⇌ 2 NADH + 5-10-Methylenetetrahydrofolate + 2 Oxidizedferredoxin  (cytosol)

322. Acetyl-CoA:L-homoserine O-acetyltransferase, EC 2.3.1.31
   Acetyl-CoA + L-Homoserine → CoA + O-Acetyl-L-homoserine  (cytosol)

323. Heme transport via ABC system
   H2O [cytosol] + ATP [cytosol] + Heme [extracellular space] → H+ [cytosol] + ADP [cytosol] + Phosphate [cytosol] + Heme [cytosol]
   Genes: OCPOBL_11190 or OCPOBL_15060

324. heme-transporting ATPase, EC 3.6.3.41
   H2O [cytosol] + ATP [cytosol] + Heme [cytosol] → H+ [cytosol] + ADP [cytosol] + Phosphate [cytosol] + Heme [extracellular space]
   Genes: OCPOBL_11190 or OCPOBL_15060

325. zinc transport via ABC system, EC 3.A.1.15.-, 7.2.2.s
   H2O [cytosol] + ATP [cytosol] + Zn2+ [extracellular space] → H+ [cytosol] + ADP [cytosol] + Phosphate [cytosol] + Zn2+ [cytosol]
   Genes: OCPOBL_01010 or OCPOBL_13920 or OCPOBL_17075 or OCPOBL_17085 or OCPOBL_27610 or OCPOBL_28505

326. Zn2+-exporting ATPase, EC 3.6.3.5, 7.2.2.j
   H2O [cytosol] + ATP [cytosol] + Zn2+ [cytosol] → H+ [cytosol] + ADP [cytosol] + Phosphate [cytosol] + Zn2+ [extracellular space]
   Genes: OCPOBL_01010 or OCPOBL_13920 or OCPOBL_17075 or OCPOBL_17085 or OCPOBL_27610 or OCPOBL_28505

327. zinc (Zn+2) transport out via proton antiport (periplasm)
   Zn2+ [cytosol] + 2 H+ [extracellular space] ⇌ 2 H+ [cytosol] + Zn2+ [extracellular space]
   Genes: OCPOBL_11165

328. ATP phosphohydrolase (polar-amino-acid-importing), EC 3.6.3.21
   H2O [cytosol] + ATP [cytosol] + L-Lysine [extracellular space] → H+ [cytosol] + ADP [cytosol] + Phosphate [cytosol] + L-Lysine [cytosol]
   Genes: OCPOBL_03790

329. L-lysine transport out via proton antiport reversible
   L-Lysine [cytosol] + H+ [extracellular space] → H+ [cytosol] + L-Lysine [extracellular space]
   Genes: OCPOBL_12630

330. Lysine transporter
   L-Lysine [extracellular space] + H+ [extracellular space] ⇌ H+ [cytosol] + L-Lysine [cytosol]
   Genes: OCPOBL_12630

331. ATP phosphohydrolase (polar-amino-acid-importing), EC 3.6.3.21, 3.A.1.3.-
   H2O [cytosol] + ATP [cytosol] + L-Arginine [extracellular space] → H+ [cytosol] + ADP [cytosol] + Phosphate [cytosol] + L-Arginine [cytosol]
   Genes: OCPOBL_03790

332. Arginine symporter
   L-Arginine [extracellular space] + H+ [extracellular space] ⇌ H+ [cytosol] + L-Arginine [cytosol]
   Genes: OCPOBL_11995 or OCPOBL_17840 or OCPOBL_18565

333. L-arginine transport out via proton antiport (cytoplasm to periplasm)
   L-Arginine [cytosol] + H+ [extracellular space] → H+ [cytosol] + L-Arginine [extracellular space]
   Genes: OCPOBL_11995 or OCPOBL_17840 or OCPOBL_18565

334. ATP phosphohydrolase (polar-amino-acid-importing), EC 3.6.3.21, 7.4.2.1
   H2O [cytosol] + ATP [cytosol] + L-Glutamine [extracellular space] → H+ [cytosol] + ADP [cytosol] + Phosphate [cytosol] + L-Glutamine [cytosol]
   Genes: OCPOBL_03790

335. Na+ Glutamine symporter
   L-Glutamine [extracellular space] + Na+ [extracellular space] ⇌ L-Glutamine [cytosol] + Na+ [cytosol]
   Genes: OCPOBL_01045

336. L-glutamine reversible transport via proton symport
   L-Glutamine [extracellular space] + H+ [extracellular space] ⇌ H+ [cytosol] + L-Glutamine [cytosol]
   Genes: OCPOBL_01045

337. L-glutamine transport in via proton antiport (vacuolar)
   L-Glutamine [cytosol] + H+ [extracellular space] → H+ [cytosol] + L-Glutamine [extracellular space]
   Genes: OCPOBL_01045

338. ornithine transport via ABC system, EC 3.6.3.21
   H2O [cytosol] + ATP [cytosol] + Ornithine [extracellular space] → H+ [cytosol] + ADP [cytosol] + Phosphate [cytosol] + Ornithine [cytosol]
   Genes: OCPOBL_03790

339. Arginine permease
   Ornithine [extracellular space] + H+ [extracellular space] ⇌ H+ [cytosol] + Ornithine [cytosol]
   Genes: OCPOBL_11995 or OCPOBL_17840 or OCPOBL_18565

340. ornithine mitochondrial transport via proton antiport
   Ornithine [cytosol] + H+ [extracellular space] → H+ [cytosol] + Ornithine [extracellular space]
   Genes: OCPOBL_11995 or OCPOBL_17840 or OCPOBL_18565

341. L-ornithine carboxy-lyase (putrescine-forming), EC 4.1.1.17
   H+ + Ornithine → CO2 + Putrescine  (cytosol)

342. monosaccharide-transporting ATPase, EC 3.6.3.17
   H2O [cytosol] + ATP [cytosol] + D-Ribose [extracellular space] → H+ [cytosol] + ADP [cytosol] + Phosphate [cytosol] + D-Ribose [cytosol]
   Genes: OCPOBL_00525 or OCPOBL_01095 or OCPOBL_25915

343. D-ribose transport out via ABC system, EC 3.A.1.2.-
   H2O [cytosol] + ATP [cytosol] + D-Ribose [cytosol] → H+ [cytosol] + ADP [cytosol] + Phosphate [cytosol] + D-Ribose [extracellular space]
   Genes: OCPOBL_00525 or OCPOBL_01095 or OCPOBL_25915

344. ATP phosphohydrolase (polar-amino-acid-importing), EC 3.6.3.21
   H2O [cytosol] + ATP [cytosol] + L-Histidine [extracellular space] → H+ [cytosol] + ADP [cytosol] + Phosphate [cytosol] + L-Histidine [cytosol]
   Genes: OCPOBL_03790 or OCPOBL_04110 or OCPOBL_15515

345. HISt2
   L-Histidine [extracellular space] + H+ [extracellular space] ⇌ H+ [cytosol] + L-Histidine [cytosol]
   Genes: OCPOBL_18325

346. L-histidine transport in via proton antiport (vacuolar)
   L-Histidine [cytosol] + H+ [extracellular space] → H+ [cytosol] + L-Histidine [extracellular space]
   Genes: OCPOBL_18325

347. Cobalt-ABC transport
   H2O [cytosol] + ATP [cytosol] + Co2+ [extracellular space] → H+ [cytosol] + ADP [cytosol] + Phosphate [cytosol] + Co2+ [cytosol]
   Genes: OCPOBL_05725 or OCPOBL_12175 or OCPOBL_12180 or OCPOBL_13920 or OCPOBL_15060 or OCPOBL_17075 or OCPOBL_17085 or OCPOBL_19875

348. Cobalt (Co+2) ABC transporter (periplasm)
   H2O [cytosol] + ATP [cytosol] + Co2+ [cytosol] → H+ [cytosol] + ADP [cytosol] + Phosphate [cytosol] + Co2+ [extracellular space]
   Genes: OCPOBL_05725 or OCPOBL_12175 or OCPOBL_12180 or OCPOBL_13920 or OCPOBL_15060 or OCPOBL_17075 or OCPOBL_17085 or OCPOBL_19875

349. cobalt (Co+2) transport out via proton antiport (periplasm)
   Co2+ [cytosol] + 2 H+ [extracellular space] ⇌ 2 H+ [cytosol] + Co2+ [extracellular space]
   Genes: OCPOBL_11165

350. L-arabinose transport via ABC system
   H2O [cytosol] + ATP [cytosol] + L-Arabinose [extracellular space] → H+ [cytosol] + ADP [cytosol] + Phosphate [cytosol] + L-Arabinose [cytosol]
   Genes: OCPOBL_00525 or OCPOBL_01095 or OCPOBL_16585 or OCPOBL_25915

351. L-arabinose transport via proton symport
   L-Arabinose [extracellular space] + H+ [extracellular space] ⇌ H+ [cytosol] + L-Arabinose [cytosol]
   Genes: OCPOBL_19810

352. L-arabinose transport via proton antiport (periplasm)
   L-Arabinose [cytosol] + H+ [extracellular space] → H+ [cytosol] + L-Arabinose [extracellular space]
   Genes: OCPOBL_19810

353. nickel transport via ABC system, EC 3.6.3.24, 7.2.2.i
   H2O [cytosol] + ATP [cytosol] + Ni2+ [extracellular space] → H+ [cytosol] + ADP [cytosol] + Phosphate [cytosol] + Ni2+ [cytosol]
   Genes: OCPOBL_02370 or OCPOBL_05725 or OCPOBL_09785 or OCPOBL_11170 or OCPOBL_11180 or OCPOBL_13920 or OCPOBL_15060 or OCPOBL_17085 or OCPOBL_26625

354. Nickle (Ni+2) ABC transporter (periplasm)
   H2O [cytosol] + ATP [cytosol] + Ni2+ [cytosol] → H+ [cytosol] + ADP [cytosol] + Phosphate [cytosol] + Ni2+ [extracellular space]
   Genes: OCPOBL_02370 or OCPOBL_05725 or OCPOBL_09785 or OCPOBL_11170 or OCPOBL_11180 or OCPOBL_13920 or OCPOBL_15060 or OCPOBL_17085 or OCPOBL_26625

355. nickle (Ni+2) transport out via proton antiport (periplasm)
   Ni2+ [cytosol] + 2 H+ [extracellular space] ⇌ 2 H+ [cytosol] + Ni2+ [extracellular space]
   Genes: OCPOBL_04400 or OCPOBL_11165 or OCPOBL_16360

356. nonpolar-amino-acid-transporting ATPase, EC 3.6.3.22
   H2O [cytosol] + ATP [cytosol] + L-Methionine [extracellular space] → H+ [cytosol] + ADP [cytosol] + Phosphate [cytosol] + L-Methionine [cytosol]
   Genes: OCPOBL_11175 or OCPOBL_15520 or OCPOBL_16820 or OCPOBL_28175

357. L-methionine transport out via proton antiport
   L-Methionine [cytosol] + H+ [extracellular space] → H+ [cytosol] + L-Methionine [extracellular space]
   Genes: OCPOBL_25760

358. L-methionine reversible transport via proton symport
   H+ [extracellular space] + L-Methionine [extracellular space] ⇌ H+ [cytosol] + L-Methionine [cytosol]
   Genes: OCPOBL_25760

359. ATP phosphohydrolase (polar-amino-acid-importing), EC 3.6.3.21
   H2O [cytosol] + ATP [cytosol] + L-Cysteine [extracellular space] → H+ [cytosol] + ADP [cytosol] + Phosphate [cytosol] + L-Cysteine [cytosol]
   Genes: OCPOBL_03790 or OCPOBL_25310

360. L-cysteine export via ABC system (cytoplasm to periplasm)
   H2O [cytosol] + ATP [cytosol] + L-Cysteine [cytosol] → H+ [cytosol] + ADP [cytosol] + Phosphate [cytosol] + L-Cysteine [extracellular space]
   Genes: OCPOBL_03790 or OCPOBL_25310

361. L-cysteine reversible transport via proton symport
   H+ [extracellular space] + L-Cysteine [extracellular space] ⇌ H+ [cytosol] + L-Cysteine [cytosol]
   Genes: OCPOBL_26100 or OCPOBL_26925

362. phosphopantothenate-cysteine ligase
   CTP + L-Cysteine + 4-phosphopantothenate → H+ + Phosphate + CDP + (R)-4'-Phosphopantothenoyl-L-cysteine  (cytosol)

363. N-[(R)-4'-Phosphopantothenoyl]-L-cysteine carboxy-lyase, EC 4.1.1.36
   H+ + (R)-4'-Phosphopantothenoyl-L-cysteine → CO2 + Phosphopantetheine  (cytosol)

364. ATP:pantetheine-4'-phosphate adenylyltransferase, EC 2.7.7.3
   ATP + Phosphopantetheine ⇌ PPi + Dephospho-CoA  (cytosol)

365. ATP:dephospho-CoA 3'-phosphotransferase, EC 2.7.1.24
   ATP + Dephospho-CoA → H+ + ADP + CoA  (cytosol)

366. L-asparagine transport in via proton symport
   H+ [extracellular space] + L-Asparagine [extracellular space] ⇌ H+ [cytosol] + L-Asparagine [cytosol]
   Genes: OCPOBL_01045

367. L-asparagine transport in via proton antiport (vacuolar)
   L-Asparagine [cytosol] + H+ [extracellular space] → H+ [cytosol] + L-Asparagine [extracellular space]
   Genes: OCPOBL_01045

368. L-asparagine transport via ABC system (periplasm), EC 3.6.3.21
   H2O [cytosol] + ATP [cytosol] + L-Asparagine [extracellular space] → H+ [cytosol] + ADP [cytosol] + Phosphate [cytosol] + L-Asparagine [cytosol]
   Genes: OCPOBL_03790

369. calcium efflux  via ABC system, EC 3.6.3.-, 3.6.3.8, 7.2.2.h
   H2O [cytosol] + ATP [cytosol] + Ca2+ [cytosol] → H+ [cytosol] + ADP [cytosol] + Phosphate [cytosol] + Ca2+ [extracellular space]
   Genes: OCPOBL_13920 or OCPOBL_17085 or OCPOBL_17935 or OCPOBL_21770

370. calcium transport in/out via proton antiporter, EC 2.A.19.-.-
   2 H+ [extracellular space] + Ca2+ [cytosol] ⇌ 2 H+ [cytosol] + Ca2+ [extracellular space]

371. calcium transport via ABC system, EC 3.6.3.-
   H2O [cytosol] + ATP [cytosol] + Ca2+ [extracellular space] → H+ [cytosol] + ADP [cytosol] + Phosphate [cytosol] + Ca2+ [cytosol]
   Genes: OCPOBL_13920 or OCPOBL_17085 or OCPOBL_17935 or OCPOBL_21770

372. calcium / sodium antiporter (1:1)
   3 Na+ [extracellular space] + Ca2+ [cytosol] → 3 Na+ [cytosol] + Ca2+ [extracellular space]

373. Cadmium-translocating P-type ATPase, EC 3.6.3.3, 3.6.3.46, 3.A.3.-.-
   H2O [cytosol] + ATP [cytosol] + Cd2+ [cytosol] → H+ [cytosol] + ADP [cytosol] + Phosphate [cytosol] + Cd2+ [extracellular space]
   Genes: OCPOBL_01010 or OCPOBL_13920 or OCPOBL_17075 or OCPOBL_17085 or OCPOBL_21770

374. cadmium (Cd+2) transport out via proton antiport (periplasm)
   H+ [extracellular space] + Cd2+ [cytosol] ⇌ H+ [cytosol] + Cd2+ [extracellular space]
   Genes: OCPOBL_11165

375. cadmium transport in via ABC system
   H2O [cytosol] + ATP [cytosol] + Cd2+ [extracellular space] → H+ [cytosol] + ADP [cytosol] + Phosphate [cytosol] + Cd2+ [cytosol]
   Genes: OCPOBL_01010 or OCPOBL_13920 or OCPOBL_17075 or OCPOBL_17085 or OCPOBL_21770

376. Copper-transporting ATPase, EC 3.6.3.-, 3.6.3.4, 3.A.3.-.-
   H2O [cytosol] + ATP [cytosol] + Cu2+ [cytosol] → H+ [cytosol] + ADP [cytosol] + Phosphate [cytosol] + Cu2+ [extracellular space]
   Genes: OCPOBL_01010 or OCPOBL_13920 or OCPOBL_17075 or OCPOBL_17085 or OCPOBL_28505

377. copper transport out via proton antiport
   H+ [extracellular space] + Cu2+ [cytosol] ⇌ H+ [cytosol] + Cu2+ [extracellular space]
   Genes: OCPOBL_04400 or OCPOBL_11165

378. Copper transport via ABC system
   H2O [cytosol] + ATP [cytosol] + Cu2+ [extracellular space] → H+ [cytosol] + ADP [cytosol] + Phosphate [cytosol] + Cu2+ [cytosol]
   Genes: OCPOBL_01010 or OCPOBL_13920 or OCPOBL_17075 or OCPOBL_17085 or OCPOBL_28505

379. melibiose transport in via symport
   H+ [extracellular space] + Melibiose [extracellular space] ⇌ H+ [cytosol] + Melibiose [cytosol]
   Genes: OCPOBL_00570

380. melibiose transport in via antiport (periplasm)
   Melibiose [cytosol] + H+ [extracellular space] → H+ [cytosol] + Melibiose [extracellular space]
   Genes: OCPOBL_00570

381. ATP phosphohydrolase (molybdate-importing), EC 3.6.3.29, 3.A.1.8.-
   H2O [cytosol] + ATP [cytosol] + Molybdate [extracellular space] → H+ [cytosol] + ADP [cytosol] + Phosphate [cytosol] + Molybdate [cytosol]
   Genes: OCPOBL_04110 or OCPOBL_04970 or OCPOBL_28365

382. molybdate transport via diffusion (extracellular to periplasm)
   Molybdate [cytosol] ⇌ Molybdate [extracellular space]

383. nitrite transport in via proton symport, reversible
   H+ [extracellular space] + Nitrite [extracellular space] ⇌ H+ [cytosol] + Nitrite [cytosol]
   Genes: OCPOBL_06980

384. nitrite transport out via proton antiport
   Nitrite [cytosol] + H+ [extracellular space] → H+ [cytosol] + Nitrite [extracellular space]
   Genes: OCPOBL_06980

385. Transport of succinate, extracellular, EC 2.A.56.-.-
   2 H+ [extracellular space] + Succinate [extracellular space] ⇌ 2 H+ [cytosol] + Succinate [cytosol]
   Genes: OCPOBL_03245 or OCPOBL_26925

386. succinate transport out via proton antiport (periplasm)
   Succinate [cytosol] + H+ [extracellular space] → H+ [cytosol] + Succinate [extracellular space]
   Genes: OCPOBL_03245 or OCPOBL_26925

387. Succinate transport via ABC system
   H2O [cytosol] + ATP [cytosol] + Succinate [extracellular space] → H+ [cytosol] + ADP [cytosol] + Phosphate [cytosol] + Succinate [cytosol]
   Genes: OCPOBL_14035

388. Lactose transport via proton aniport (periplasm)
   LACT [cytosol] + H+ [extracellular space] → H+ [cytosol] + LACT [extracellular space]
   Genes: OCPOBL_00570

389. Lactose transport via proton symport (periplasm)
   H+ [extracellular space] + LACT [extracellular space] ⇌ H+ [cytosol] + LACT [cytosol]
   Genes: OCPOBL_00570